Thiamine metabolism in Yarrowia lipolytica
Subsystem of v4.1.2 (Halion1/dFBA-Y.lipo), a genome-scale metabolic model of Yarrowia lipolytica. It holds 13 reactions and 7 genes.

1. acid phosphatase (secreted), EC 3.1.3.2
   H2O + FMN → phosphate + riboflavin  (extracellular)
   Genes: YALI0C06930g
   Evidence: PMID 13405892
   KEGG R00548
   Note: Reaction curated in iYali4.0

2. adenylate kinase, EC 2.7.4.3
   AMP + ATP → 2 ADP  (cytoplasm)
   Genes: YALI0B00704g
   KEGG R00127
   Note: Reaction included due to bidirectional BLAST with S. cerevisiae gene, added by getModelFromHomology

3. adenylate kinase, EC 2.7.4.10
   AMP + ATP → 2 ADP  (mitochondrion)
   Genes: YALI0F26521g
   KEGG R00127
   Note: Reaction included due to orthology and bidirectional BLAST with S. cerevisiae gene, added by getModelFromHomology

4. adenylate kinase (GTP), EC 2.7.4.10
   AMP + GTP ⇌ ADP + GDP  (mitochondrion)
   Genes: YALI0F26521g
   Note: Reaction included due to orthology and bidirectional BLAST with S. cerevisiae gene, added by getModelFromHomology

5. alkaline phosphatase (dihydroneopterin), EC 3.1.3.1, 3.1.3.54, 3.1.7.6
   7,8-dihydroneopterin 3'-triphosphate + 3 H2O → 7,8-dihydroneopterin + 2 H+ + 3 phosphate  (cytoplasm)
   Genes: YALI0F16709g
   KEGG R04620
   Note: Reaction included due to orthology and bidirectional BLAST with S. cerevisiae gene, added by getModelFromHomology

6. hydroxyethylthiazole kinase, EC 2.5.1.3, 2.7.1.50
   5-(2-hydroxyethyl)-4-methylthiazole + ATP → 4-methyl-5-(2-phosphonooxyethyl)thiazole + ADP + H+  (cytoplasm)
   Genes: YALI0C15554g
   KEGG R04448
   Note: Reaction included due to orthology with S. cerevisiae gene, added by getModelFromHomology

7. thiamine-phosphate diphosphorylase, EC 2.5.1.3, 2.7.1.50
   4-amino-2-methyl-5-diphosphomethylpyrimidine + 4-methyl-5-(2-phosphonooxyethyl)thiazole + H+ → diphosphate + TMP  (cytoplasm)
   Genes: YALI0C15554g
   KEGG R03223
   Note: Reaction included due to orthology with S. cerevisiae gene, added by getModelFromHomology

8. hydroxymethylpyrimidine kinase (ATP), EC 2.7.1.49, 2.7.4.7
   4-amino-5-hydroxymethyl-2-methylpyrimidine + ATP → 4-amino-2-methyl-5-phosphomethylpyrimidine + ADP + H+  (cytoplasm)
   Genes: YALI0E04224g
   KEGG R03471
   Note: Reaction included due to orthology with S. cerevisiae gene, added by getModelFromHomology

9. phosphomethylpyrimidine kinase, EC 2.7.1.49, 2.7.4.7
   4-amino-2-methyl-5-phosphomethylpyrimidine + ATP → 4-amino-2-methyl-5-diphosphomethylpyrimidine + ADP  (cytoplasm)
   Genes: YALI0E04224g
   Evidence: PMID 10383756
   KEGG R04509
   Note: Reaction included due to orthology with S. cerevisiae gene, added by getModelFromHomology

10. thiamin diphosphatase, EC 3.1.3.2
   2 H2O + TDP → H+ + 2 phosphate + thiamine  (extracellular)
   Genes: YALI0C06930g
   Note: Reaction curated in iYali4.0

11. thiamin phosphatase, EC 3.1.3.2
   H2O + TMP → phosphate + thiamine  (extracellular)
   Genes: YALI0C06930g
   KEGG R02135
   Note: Reaction curated in iYali4.0

12. thiamine diphosphokinase, EC 2.7.6.2
   ATP + thiamine → AMP + H+ + TDP  (cytoplasm)
   Genes: YALI0E21351g
   KEGG R00619
   Note: Reaction included due to orthology with S. cerevisiae gene, added by getModelFromHomology

13. thiamine-diphosphate kinase, EC 2.7.6.2
   ATP + TDP → ADP + TTP  (cytoplasm)
   Genes: YALI0E21351g
   KEGG R00616
   Note: Reaction included due to orthology with S. cerevisiae gene, added by getModelFromHomology

Genes: YALI0C06930g, YALI0B00704g, YALI0F26521g, YALI0F16709g, YALI0C15554g, YALI0E04224g, YALI0E21351g